Glycerophospholipid metabolism in Sarcina nov ERR2221238 (part 1 of 2)
Subsystem of AGORA2 Sarcina nov ERR2221238, a genome-scale metabolic model of Sarcina nov ERR2221238, version 2.01. It holds 175 reactions and 28 genes.

1. anteisoheptadecanoyl-UDP-glucosyltransferase (monoglucosyl) (AIHDUDPMG)
   1,2-Dianteisoheptadecanoyl-sn-glycerol + UDPglucose ⇌ H+ + Monoglucosyl-1,2 dianteisoheptadecanoylglycerol + UDP  (cytosol)
   Genes: ERR2221238.contigs.RAST.CDS.1490

2. anteisoheptadecanoyl-UDP-glucosyltransferase (diglucosyl) (AIHDUPDG)
   Monoglucosyl-1,2 dianteisoheptadecanoylglycerol + UDPglucose ⇌ Diglucosyl-1,2 dianteisoheptadecanoylglycerol + H+ + UDP  (cytosol)
   Genes: ERR2221238.contigs.RAST.CDS.1490

3. 14-methyl-hexa-decanoyl-ACP[acyl-carrier-protein] transferase (AIHPDCOATA), EC 2.3.1.180
   14-methyl-hexa-decanoyl-ACP + CoA ⇌ acyl carrier protein + fa12coa,Anteiso-C17:0 CoA Anteisoheptadecanoyl-CoA  (cytosol)
   Genes: ERR2221238.contigs.RAST.CDS.3324

4. 2-methylbutanoyl-CoA[acyl-carrier-protein] transferase (2MBCOATA), EC 2.3.1.180
   2-methylbutanoyl-CoA(4-) + acyl carrier protein ⇌ 2-methylbutanoyl-ACP,2-methylbutyryl-ACP + CoA  (cytosol)
   Genes: ERR2221238.contigs.RAST.CDS.3324

5. 12-methyl-tetra-decanoyl-ACP[acyl-carrier-protein] transferase (AIPDCOATA), EC 2.3.1.180
   12-methyl-tetra-decanoyl-ACP + CoA ⇌ acyl carrier protein + fa4coa,Anteiso-C15:0 CoA Anteisopentadecanoyl-CoA  (cytosol)
   Genes: ERR2221238.contigs.RAST.CDS.3324

6. 2-methylpropionyl-CoA[acyl-carrier-protein] transferase (IBCOATA), EC 2.3.1.180
   acyl carrier protein + isobutyryl-CoA(4-) ⇌ 2-methylpropionyl-ACP,isobutyryl-ACP + CoA  (cytosol)
   Genes: ERR2221238.contigs.RAST.CDS.3324

7. 14-methyl-pentadecanoyl-ACP[acyl-carrier-protein] transferase (IHDCOATA), EC 2.3.1.180
   14-methyl-pentadecanoyl-ACP + CoA ⇌ acyl carrier protein + fa6coa,Iso-C16:0 CoA Isohexadecanoyl-CoA  (cytosol)
   Genes: ERR2221238.contigs.RAST.CDS.3324

8. 15-methyl-hexa-decanoyl-ACP[acyl-carrier-protein] transferase (IHPDCOATA), EC 2.3.1.180
   15-methyl-hexa-decanoyl-ACP + CoA ⇌ acyl carrier protein + fa11coa, Iso-C17:0 CoA Isoheptadecanoyl-CoA  (cytosol)
   Genes: ERR2221238.contigs.RAST.CDS.3324

9. 13-methyl-tetra-decanoyl-ACP[acyl-carrier-protein] transferase (IPDCOATA), EC 2.3.1.180
   13-methyl-tetra-decanoyl-ACP + CoA ⇌ acyl carrier protein + fa3coa,Iso-C15:0 CoA Isopentadecanoyl-CoA  (cytosol)
   Genes: ERR2221238.contigs.RAST.CDS.3324

10. 12-methyl-tridecanoyl-ACP[acyl-carrier-protein] transferase (ITDCOATA), EC 2.3.1.180
   12-methyl-tridecanoyl-ACP + CoA ⇌ acyl carrier protein + fa1coa,Iso-C14:0 CoA Isotetradecanoyl-CoA  (cytosol)
   Genes: ERR2221238.contigs.RAST.CDS.3324

11. 3-methylbutanoyl-CoA[acyl-carrier-protein] transferase (IVCOATA), EC 2.3.1.180
   acyl carrier protein + Isovaleryl-CoA ⇌ 3-methylbutanoyl-ACP,isovaleryl-ACP + CoA  (cytosol)
   Genes: ERR2221238.contigs.RAST.CDS.3324

12. hexadecanoyl-ACP[acyl-carrier-protein] transferase (PMTCOATA), EC 2.3.1.180
   CoA + Palmitoyl-ACP (n-C16:0ACP) ⇌ acyl carrier protein + Palmitoyl-CoA (n-C16:0CoA)  (cytosol)
   Genes: ERR2221238.contigs.RAST.CDS.3324

13. stearyl-ACP[acyl-carrier-protein] transferase (STCOATA), EC 2.3.1.180
   CoA + Octadecanoyl-ACP (n-C18:0ACP) ⇌ acyl carrier protein + Stearoyl-CoA (n-C18:0CoA)  (cytosol)
   Genes: ERR2221238.contigs.RAST.CDS.3324

14. tetradecanoyl-ACP[acyl-carrier-protein] transferase (TDCOATA), EC 2.3.1.180
   CoA + Myristoyl-ACP (n-C14:0ACP) ⇌ acyl carrier protein + Tetradecanoyl-CoA (n-C14:0CoA)  (cytosol)
   Genes: ERR2221238.contigs.RAST.CDS.3324

15. myristoyl-1-acylglycerol-3-phosphate O-acyltransferase (ACOAAGPAT140), EC 2.3.1.51
   1-tetradecanoyl-sn-glycerol 3-phosphate + Tetradecanoyl-CoA (n-C14:0CoA) → CoA + 1,2-ditetradecanoyl-sn-glycerol 3-phosphate  (cytosol)
   Genes: ERR2221238.contigs.RAST.CDS.1899 or ERR2221238.contigs.RAST.CDS.2570 or ERR2221238.contigs.RAST.CDS.1969

16. CDP-diacylglycerol synthetase (n-C14:0) (DASYN140), EC 2.7.7.41
   CTP + H+ + 1,2-ditetradecanoyl-sn-glycerol 3-phosphate → CDP-1,2-ditetradecanoylglycerol + Diphosphate  (cytosol)
   Genes: ERR2221238.contigs.RAST.CDS.2853

17. Phosphatidylglycerol synthase (n-C14:0) (PGSA140), EC 2.7.8.5
   CDP-1,2-ditetradecanoylglycerol + Glycerol 3-phosphate → CMP + H+ + Phosphatidylglycerophosphate (ditetradecanoyl, n-C14:0)  (cytosol)
   Genes: ERR2221238.contigs.RAST.CDS.3255

18. Phosphatidylserine syntase (n-C14:0) (PSSA140), EC 2.7.8.8
   CDP-1,2-ditetradecanoylglycerol + L-serine → CMP + H+ + phosphatidylserine (ditetradecanoyl, n-C14:0)  (cytosol)
   Genes: ERR2221238.contigs.RAST.CDS.363

19. Phosphatidylserine decarboxylase (n-C14:0) (PSD140), EC 4.1.1.65
   H+ + phosphatidylserine (ditetradecanoyl, n-C14:0) → CO2 + phosphatidylethanolamine (ditetradecanoyl, n-C14:0)  (cytosol)
   Genes: ERR2221238.contigs.RAST.CDS.1780

20. stearoyl-1-acylglycerol-3-phosphate O-acyltransferase (ACOAAGPAT180), EC 2.3.1.51
   1-octadecanoyl-sn-glycerol 3-phosphate + Stearoyl-CoA (n-C18:0CoA) → CoA + 1,2-dioctadecanoyl-sn-glycerol 3-phosphate  (cytosol)
   Genes: ERR2221238.contigs.RAST.CDS.1899 or ERR2221238.contigs.RAST.CDS.1969 or ERR2221238.contigs.RAST.CDS.2570

21. CDP-diacylglycerol synthetase (n-C18:0) (DASYN180), EC 2.7.7.41
   CTP + H+ + 1,2-dioctadecanoyl-sn-glycerol 3-phosphate → CDP-1,2-dioctadecanoylglycerol + Diphosphate  (cytosol)
   Genes: ERR2221238.contigs.RAST.CDS.2853

22. Phosphatidylglycerol synthase (n-C18:0) (PGSA180), EC 2.7.8.5
   CDP-1,2-dioctadecanoylglycerol + Glycerol 3-phosphate → CMP + H+ + Phosphatidylglycerophosphate (dioctadecanoyl, n-C18:0)  (cytosol)
   Genes: ERR2221238.contigs.RAST.CDS.3255

23. phosphatidylglycerol phosphate phosphatase (n-C18:0) (PGPP180), EC 3.1.3.27
   H2O + Phosphatidylglycerophosphate (dioctadecanoyl, n-C18:0) → Phosphatidylglycerol (dioctadecanoyl, n-C18:0) + phosphate  (cytosol)

24. stearoyl-cardiolipin synthase (CLPNS180), EC 2.7.8.-
   2 Phosphatidylglycerol (dioctadecanoyl, n-C18:0) ⇌ cardiolipin (tetraoctadecanoyl, n-C18:0) + Glycerol  (cytosol)
   Genes: ERR2221238.contigs.RAST.CDS.244 or ERR2221238.contigs.RAST.CDS.2678 or ERR2221238.contigs.RAST.CDS.3217

25. myristoyl-cardiolipin synthase (CLPNS140), EC 2.7.8.-
   2 Phosphatidylglycerol (ditetradecanoyl, n-C14:0) ⇌ cardiolipin (tetratetradecanoyl, n-C14:0) + Glycerol  (cytosol)
   Genes: ERR2221238.contigs.RAST.CDS.3217 or ERR2221238.contigs.RAST.CDS.244 or ERR2221238.contigs.RAST.CDS.2678

26. palmitoyl-cardiolipin synthase (CLPNS160), EC 2.7.8.-
   2 Phosphatidylglycerol (dihexadecanoyl, n-C16:0) ⇌ cardiolipin (tetrahexadecanoyl, n-C16:0) + Glycerol  (cytosol)
   Genes: ERR2221238.contigs.RAST.CDS.244 or ERR2221238.contigs.RAST.CDS.2678 or ERR2221238.contigs.RAST.CDS.3217

27. anteisopentadecanoyl-cardiolipin synthase (CLPNSAI15), EC 2.7.8.-
   2 Phosphatidylglycerol (12-methyl-tetradecanoyl, anteiso-C15) ⇌ cardiolipin (12-methyl-tetradecanoyl, anteiso-C15) + Glycerol  (cytosol)
   Genes: ERR2221238.contigs.RAST.CDS.3217 or ERR2221238.contigs.RAST.CDS.2678 or ERR2221238.contigs.RAST.CDS.244

28. anteisoheptadecanoyl-cardiolipin synthase (CLPNSAI17), EC 2.7.8.-
   2 Phosphatidylglycerol (14-methyl-hexadecanoyl, anteiso-C17) ⇌ cardiolipin (14-methyl-hexadecanoyl, anteiso-C17) + Glycerol  (cytosol)
   Genes: ERR2221238.contigs.RAST.CDS.3217 or ERR2221238.contigs.RAST.CDS.2678 or ERR2221238.contigs.RAST.CDS.244

29. isotetradecanoyl-cardiolipin synthase (CLPNSI14), EC 2.7.8.-
   2 Phosphatidylglycerol (12-methyltridecanoyl, iso-C14) ⇌ cardiolipin (12-methyl-tridecanoyl, iso-C14) + Glycerol  (cytosol)
   Genes: ERR2221238.contigs.RAST.CDS.3217 or ERR2221238.contigs.RAST.CDS.2678 or ERR2221238.contigs.RAST.CDS.244

30. isopentadecanoyl-cardiolipin synthase (CLPNSI15), EC 2.7.8.-
   2 Phosphatidylglycerol (13-methyltetradecanoyl, iso-C15) ⇌ cardiolipin (13-methyl-tetradecanoyl, iso-C15) + Glycerol  (cytosol)
   Genes: ERR2221238.contigs.RAST.CDS.3217 or ERR2221238.contigs.RAST.CDS.244 or ERR2221238.contigs.RAST.CDS.2678

31. isohexadecanoyl-cardiolipin synthase (CLPNSI16), EC 2.7.8.-
   2 Phosphatidylglycerol (14-methylpentadecanoyl, iso-C16) ⇌ cardiolipin (14-methyl-pentadecanoyl, iso-C16) + Glycerol  (cytosol)
   Genes: ERR2221238.contigs.RAST.CDS.244 or ERR2221238.contigs.RAST.CDS.2678 or ERR2221238.contigs.RAST.CDS.3217

32. isoheptadecanoyl-cardiolipin synthase (CLPNSI17), EC 2.7.8.-
   2 Phosphatidylglycerol (15-methyl-hexadecanoyl, iso-C17) ⇌ cardiolipin (15-methyl-hexadecanoyl, iso-C17) + Glycerol  (cytosol)
   Genes: ERR2221238.contigs.RAST.CDS.3217 or ERR2221238.contigs.RAST.CDS.2678 or ERR2221238.contigs.RAST.CDS.244

33. Glycerol dehydrogenase (GLYCDx), EC 1.1.1.6
   Glycerol + NAD+ → glycerone + H+ + NADH  (cytosol)
   Genes: ERR2221238.contigs.RAST.CDS.857

34. dihydroxyacetone kinase (DHAK), EC 2.7.1.29
   ATP + glycerone → ADP + Dihydroxyacetone phosphate + H+  (cytosol)
   Genes: (ERR2221238.contigs.RAST.CDS.867 or ERR2221238.contigs.RAST.CDS.863) or ERR2221238.contigs.RAST.CDS.862

35. Alkaline Phosphatase (ALKP), EC 3.1.3.1
   Dihydroxyacetone phosphate + H2O → glycerone + phosphate  (cytosol)
   Genes: ERR2221238.contigs.RAST.CDS.1043 or ERR2221238.contigs.RAST.CDS.3018 or ERR2221238.contigs.RAST.CDS.1042

36. Glycerol-3-Phosphate Dehydrogenase (NAD) (G3PD1), EC 1.1.1.94
   Glycerol 3-phosphate + NAD+ ⇌ Dihydroxyacetone phosphate + H+ + NADH  (cytosol)
   Genes: ERR2221238.contigs.RAST.CDS.304

37. Glycerol Kinase (GLYK), EC 2.7.1.30
   ATP + Glycerol → ADP + Glycerol 3-phosphate + H+  (cytosol)
   Genes: ERR2221238.contigs.RAST.CDS.3212

38. glycerol-3-phosphate acyltransferase (C12:0) (G3PAT120), EC 2.3.1.15
   Dodecanoyl-ACP (n-C12:0ACP) + Glycerol 3-phosphate → 1-acyl-sn-glycerol 3-phosphate(2-) + acyl carrier protein  (cytosol)
   Genes: ERR2221238.contigs.RAST.CDS.2872 and ERR2221238.contigs.RAST.CDS.2827

39. 1-tetradecanoyl-sn-glycerol 3-phosphate O-acyltransferase (n-C12:0) (AGPAT120), EC 2.3.1.51
   1-acyl-sn-glycerol 3-phosphate(2-) + Dodecanoyl-ACP (n-C12:0ACP) → acyl carrier protein + 1,2-didodecanoyl-sn-glycerol 3-phosphate  (cytosol)
   Genes: ERR2221238.contigs.RAST.CDS.1969 or ERR2221238.contigs.RAST.CDS.2570 or ERR2221238.contigs.RAST.CDS.1899

40. CDP-diacylglycerol synthetase (n-C12:0) (DASYN120), EC 2.7.7.41
   CTP + H+ + 1,2-didodecanoyl-sn-glycerol 3-phosphate → CDP-1,2-didodecanoylglycerol + Diphosphate  (cytosol)
   Genes: ERR2221238.contigs.RAST.CDS.2853

41. Phosphatidylglycerol synthase (n-C12:0) (PGSA120), EC 2.7.8.5
   CDP-1,2-didodecanoylglycerol + Glycerol 3-phosphate → CMP + H+ + Phosphatidylglycerophosphate (didodecanoyl, n-C12:0)  (cytosol)
   Genes: ERR2221238.contigs.RAST.CDS.3255

42. Phosphatidylserine syntase (n-C12:0) (PSSA120), EC 2.7.8.8
   CDP-1,2-didodecanoylglycerol + L-serine → CMP + H+ + phosphatidylserine (didodecanoyl, n-C12:0)  (cytosol)
   Genes: ERR2221238.contigs.RAST.CDS.363

43. Phosphatidylserine decarboxylase (n-C12:0) (PSD120), EC 4.1.1.65
   H+ + phosphatidylserine (didodecanoyl, n-C12:0) → CO2 + phosphatidylethanolamine (didodecanoyl, n-C12:0)  (cytosol)
   Genes: ERR2221238.contigs.RAST.CDS.1780

44. Lysophospholipase L1 (2-acylglycerophosphotidate, n-C12:0) (LPLIPAL1A120), EC 3.1.1.5
   1-acyl-sn-glycerol 3-phosphate(2-) + H2O → laurate + Glycerol 3-phosphate + H+  (cytosol)
   Genes: ERR2221238.contigs.RAST.CDS.767

45. glycerol-3-phosphate acyltransferase (C14:0) (G3PAT140), EC 2.3.1.15
   Glycerol 3-phosphate + Myristoyl-ACP (n-C14:0ACP) → 1-tetradecanoyl-sn-glycerol 3-phosphate + acyl carrier protein  (cytosol)
   Genes: ERR2221238.contigs.RAST.CDS.2827 and ERR2221238.contigs.RAST.CDS.2872

46. 1-tetradecanoyl-sn-glycerol 3-phosphate O-acyltransferase (n-C14:0) (AGPAT140), EC 2.3.1.51
   1-tetradecanoyl-sn-glycerol 3-phosphate + Myristoyl-ACP (n-C14:0ACP) → acyl carrier protein + 1,2-ditetradecanoyl-sn-glycerol 3-phosphate  (cytosol)
   Genes: ERR2221238.contigs.RAST.CDS.1969 or ERR2221238.contigs.RAST.CDS.2570 or ERR2221238.contigs.RAST.CDS.1899

47. Lysophospholipase L1 (2-acylglycerophosphotidate, n-C14:0) (LPLIPAL1A140), EC 3.1.1.5
   1-tetradecanoyl-sn-glycerol 3-phosphate + H2O → Glycerol 3-phosphate + H+ + tetradecanoate (n-C14:0)  (cytosol)
   Genes: ERR2221238.contigs.RAST.CDS.767

48. glycerol-3-phosphate acyltransferase (C14:1) (G3PAT141), EC 2.3.1.15
   Glycerol 3-phosphate + cis-tetradec-7-enoyl-[acyl-carrier protein] (n-C14:1) → 1-tetradec-7-enoyl-sn-glycerol 3-phosphate + acyl carrier protein  (cytosol)
   Genes: ERR2221238.contigs.RAST.CDS.2827 and ERR2221238.contigs.RAST.CDS.2872

49. 1-tetradec-7-enoyl-sn-glycerol 3-phosphate O-acyltransferase (n-C14:1) (AGPAT141), EC 2.3.1.51
   1-tetradec-7-enoyl-sn-glycerol 3-phosphate + cis-tetradec-7-enoyl-[acyl-carrier protein] (n-C14:1) → acyl carrier protein + 1,2-ditetradec-7-enoyl-sn-glycerol 3-phosphate  (cytosol)
   Genes: ERR2221238.contigs.RAST.CDS.2570 or ERR2221238.contigs.RAST.CDS.1969 or ERR2221238.contigs.RAST.CDS.1899

50. CDP-diacylglycerol synthetase (n-C14:1) (DASYN141), EC 2.7.7.41
   CTP + H+ + 1,2-ditetradec-7-enoyl-sn-glycerol 3-phosphate → CDP-1,2-ditetradec-7-enoylglycerol + Diphosphate  (cytosol)
   Genes: ERR2221238.contigs.RAST.CDS.2853

51. Phosphatidylglycerol synthase (n-C14:1) (PGSA141), EC 2.7.8.5
   CDP-1,2-ditetradec-7-enoylglycerol + Glycerol 3-phosphate → CMP + H+ + Phosphatidylglycerophosphate (ditetradec-7-enoyl, n-C14:1)  (cytosol)
   Genes: ERR2221238.contigs.RAST.CDS.3255

52. Phosphatidylserine syntase (n-C14:1) (PSSA141), EC 2.7.8.8
   CDP-1,2-ditetradec-7-enoylglycerol + L-serine → CMP + H+ + phosphatidylserine (ditetradec-7-enoyl, n-C14:1)  (cytosol)
   Genes: ERR2221238.contigs.RAST.CDS.363

53. Phosphatidylserine decarboxylase (n-C14:1) (PSD141), EC 4.1.1.65
   H+ + phosphatidylserine (ditetradec-7-enoyl, n-C14:1) → CO2 + phosphatidylethanolamine (ditetradec-7-enoyl, n-C14:1)  (cytosol)
   Genes: ERR2221238.contigs.RAST.CDS.1780

54. Lysophospholipase L1 (2-acylglycerophosphotidate, n-C14:1) (LPLIPAL1A141), EC 3.1.1.5
   1-tetradec-7-enoyl-sn-glycerol 3-phosphate + H2O → Glycerol 3-phosphate + H+ + tetradecenoate (n-C14:1)  (cytosol)
   Genes: ERR2221238.contigs.RAST.CDS.767

55. glycerol-3-phosphate acyltransferase (C16:0) (G3PAT160), EC 2.3.1.15
   Glycerol 3-phosphate + Palmitoyl-ACP (n-C16:0ACP) → 1-hexadecanoyl-sn-glycerol 3-phosphate + acyl carrier protein  (cytosol)
   Genes: ERR2221238.contigs.RAST.CDS.2872 and ERR2221238.contigs.RAST.CDS.2827

56. palmitoyl-1-acylglycerol-3-phosphate O-acyltransferase (ACOAAGPAT160), EC 2.3.1.51
   1-hexadecanoyl-sn-glycerol 3-phosphate + Palmitoyl-CoA (n-C16:0CoA) → CoA + 1,2-dihexadecanoyl-sn-glycerol 3-phosphate  (cytosol)
   Genes: ERR2221238.contigs.RAST.CDS.1969 or ERR2221238.contigs.RAST.CDS.2570 or ERR2221238.contigs.RAST.CDS.1899

57. CDP-diacylglycerol synthetase (n-C16:0) (DASYN160), EC 2.7.7.41
   CTP + H+ + 1,2-dihexadecanoyl-sn-glycerol 3-phosphate → CDP-1,2-dihexadecanoylglycerol + Diphosphate  (cytosol)
   Genes: ERR2221238.contigs.RAST.CDS.2853

58. Phosphatidylglycerol synthase (n-C16:0) (PGSA160), EC 2.7.8.5
   CDP-1,2-dihexadecanoylglycerol + Glycerol 3-phosphate → CMP + H+ + Phosphatidylglycerophosphate (dihexadecanoyl, n-C16:0)  (cytosol)
   Genes: ERR2221238.contigs.RAST.CDS.3255

59. Phosphatidylserine syntase (n-C16:0) (PSSA160), EC 2.7.8.8
   CDP-1,2-dihexadecanoylglycerol + L-serine → CMP + H+ + phosphatidylserine (dihexadecanoyl, n-C16:0)  (cytosol)
   Genes: ERR2221238.contigs.RAST.CDS.363

60. Phosphatidylserine decarboxylase (n-C16:0) (PSD160), EC 4.1.1.65
   H+ + phosphatidylserine (dihexadecanoyl, n-C16:0) → CO2 + phosphatidylethanolamine (dihexadecanoyl, n-C16:0)  (cytosol)
   Genes: ERR2221238.contigs.RAST.CDS.1780

61. 1-hexadecanoyl-sn-glycerol 3-phosphate O-acyltransferase (n-C16:0) (AGPAT160), EC 2.3.1.51
   1-hexadecanoyl-sn-glycerol 3-phosphate + Palmitoyl-ACP (n-C16:0ACP) → acyl carrier protein + 1,2-dihexadecanoyl-sn-glycerol 3-phosphate  (cytosol)
   Genes: ERR2221238.contigs.RAST.CDS.1899 or ERR2221238.contigs.RAST.CDS.1969 or ERR2221238.contigs.RAST.CDS.2570

62. Lysophospholipase L1 (2-acylglycerophosphotidate, n-C16:0) (LPLIPAL1A160), EC 3.1.1.5
   1-hexadecanoyl-sn-glycerol 3-phosphate + H2O → Glycerol 3-phosphate + H+ + Hexadecanoate (n-C16:0)  (cytosol)
   Genes: ERR2221238.contigs.RAST.CDS.767

63. glycerol-3-phosphate acyltransferase (C16:1) (G3PAT161), EC 2.3.1.15
   Glycerol 3-phosphate + cis-hexadec-9-enoyl-[acyl-carrier protein] (n-C16:1) → 1-hexadec-9-enoyl-sn-glycerol 3-phosphate + acyl carrier protein  (cytosol)
   Genes: ERR2221238.contigs.RAST.CDS.2827 and ERR2221238.contigs.RAST.CDS.2872

64. 1-hexadec-7-enoyl-sn-glycerol 3-phosphate O-acyltransferase (n-C16:1) (AGPAT161), EC 2.3.1.51
   1-hexadec-9-enoyl-sn-glycerol 3-phosphate + cis-hexadec-9-enoyl-[acyl-carrier protein] (n-C16:1) → acyl carrier protein + 1,2-dihexadec-9-enoyl-sn-glycerol 3-phosphate  (cytosol)
   Genes: ERR2221238.contigs.RAST.CDS.1899 or ERR2221238.contigs.RAST.CDS.2570 or ERR2221238.contigs.RAST.CDS.1969

65. CDP-diacylglycerol synthetase (n-C16:1) (DASYN161), EC 2.7.7.41
   CTP + H+ + 1,2-dihexadec-9-enoyl-sn-glycerol 3-phosphate → CDP-1,2-dihexadec-9-enoylglycerol + Diphosphate  (cytosol)
   Genes: ERR2221238.contigs.RAST.CDS.2853

66. Phosphatidylglycerol synthase (n-C16:1) (PGSA161), EC 2.7.8.5
   CDP-1,2-dihexadec-9-enoylglycerol + Glycerol 3-phosphate → CMP + H+ + Phosphatidylglycerophosphate (dihexadec-9-enoyl, n-C16:1)  (cytosol)
   Genes: ERR2221238.contigs.RAST.CDS.3255

67. Phosphatidylserine syntase (n-C16:1) (PSSA161), EC 2.7.8.8
   CDP-1,2-dihexadec-9-enoylglycerol + L-serine → CMP + H+ + phosphatidylserine (dihexadec-9-enoyl, n-C16:1)  (cytosol)
   Genes: ERR2221238.contigs.RAST.CDS.363

68. Phosphatidylserine decarboxylase (n-C16:1) (PSD161), EC 4.1.1.65
   H+ + phosphatidylserine (dihexadec-9-enoyl, n-C16:1) → CO2 + phosphatidylethanolamine (dihexadec-9enoyl, n-C16:1)  (cytosol)
   Genes: ERR2221238.contigs.RAST.CDS.1780

69. Lysophospholipase L1 (2-acylglycerophosphotidate, n-C16:1) (LPLIPAL1A161), EC 3.1.1.5
   1-hexadec-9-enoyl-sn-glycerol 3-phosphate + H2O → Glycerol 3-phosphate + H+ + Hexadecenoate (n-C16:1)  (cytosol)
   Genes: ERR2221238.contigs.RAST.CDS.767

70. glycerol-3-phosphate acyltransferase (C18:0) (G3PAT180), EC 2.3.1.15
   Glycerol 3-phosphate + Octadecanoyl-ACP (n-C18:0ACP) → 1-octadecanoyl-sn-glycerol 3-phosphate + acyl carrier protein  (cytosol)
   Genes: ERR2221238.contigs.RAST.CDS.2827 and ERR2221238.contigs.RAST.CDS.2872

71. 1-octadecanoyl-sn-glycerol 3-phosphate O-acyltransferase (n-C18:0) (AGPAT180), EC 2.3.1.51
   1-octadecanoyl-sn-glycerol 3-phosphate + Octadecanoyl-ACP (n-C18:0ACP) → acyl carrier protein + 1,2-dioctadecanoyl-sn-glycerol 3-phosphate  (cytosol)
   Genes: ERR2221238.contigs.RAST.CDS.1899 or ERR2221238.contigs.RAST.CDS.1969 or ERR2221238.contigs.RAST.CDS.2570

72. Lysophospholipase L1 (2-acylglycerophosphotidate, n-C18:0) (LPLIPAL1A180), EC 3.1.1.5
   1-octadecanoyl-sn-glycerol 3-phosphate + H2O → Glycerol 3-phosphate + H+ + octadecanoate (n-C18:0)  (cytosol)
   Genes: ERR2221238.contigs.RAST.CDS.767

73. glycerol-3-phosphate acyltransferase (C18:1) (G3PAT181), EC 2.3.1.15
   Glycerol 3-phosphate + cis-octadec-11-enoyl-[acyl-carrier protein] (n-C18:1) → 1-octadec-11-enoyl-sn-glycerol 3-phosphate + acyl carrier protein  (cytosol)
   Genes: ERR2221238.contigs.RAST.CDS.2872 and ERR2221238.contigs.RAST.CDS.2827

74. 1-octadec-7-enoyl-sn-glycerol 3-phosphate O-acyltransferase (n-C18:1) (AGPAT181), EC 2.3.1.51
   1-octadec-11-enoyl-sn-glycerol 3-phosphate + cis-octadec-11-enoyl-[acyl-carrier protein] (n-C18:1) → acyl carrier protein + 1,2-dioctadec-11-enoyl-sn-glycerol 3-phosphate  (cytosol)
   Genes: ERR2221238.contigs.RAST.CDS.1969 or ERR2221238.contigs.RAST.CDS.2570 or ERR2221238.contigs.RAST.CDS.1899

75. CDP-diacylglycerol synthetase (n-C18:1) (DASYN181), EC 2.7.7.41
   CTP + H+ + 1,2-dioctadec-11-enoyl-sn-glycerol 3-phosphate → CDP-1,2-dioctadec-11-enoylglycerol + Diphosphate  (cytosol)
   Genes: ERR2221238.contigs.RAST.CDS.2853

76. Phosphatidylglycerol synthase (n-C18:1) (PGSA181), EC 2.7.8.5
   CDP-1,2-dioctadec-11-enoylglycerol + Glycerol 3-phosphate → CMP + H+ + Phosphatidylglycerophosphate (dioctadec-11-enoyl, n-C18:1)  (cytosol)
   Genes: ERR2221238.contigs.RAST.CDS.3255

77. Phosphatidylserine syntase (n-C18:1) (PSSA181), EC 2.7.8.8
   CDP-1,2-dioctadec-11-enoylglycerol + L-serine → CMP + H+ + phosphatidylserine (dioctadec-11-enoyl, n-C18:1)  (cytosol)
   Genes: ERR2221238.contigs.RAST.CDS.363

78. Phosphatidylserine decarboxylase (n-C18:1) (PSD181), EC 4.1.1.65
   H+ + phosphatidylserine (dioctadec-11-enoyl, n-C18:1) → CO2 + phosphatidylethanolamine (dioctadec-11-enoyl, n-C18:1)  (cytosol)
   Genes: ERR2221238.contigs.RAST.CDS.1780

79. Lysophospholipase L1 (2-acylglycerophosphotidate, n-C18:1) (LPLIPAL1A181), EC 3.1.1.5
   1-octadec-11-enoyl-sn-glycerol 3-phosphate + H2O → Glycerol 3-phosphate + H+ + octadecenoate (n-C18:1)  (cytosol)
   Genes: ERR2221238.contigs.RAST.CDS.767

80. anteisopentadecanoyl-glycerol-3-phosphate O-acyltransferase (G3PATAI15), EC 2.3.1.15
   fa4coa,Anteiso-C15:0 CoA Anteisopentadecanoyl-CoA + Glycerol 3-phosphate + H+ → 1-anteisopentadecanoyl-sn-glycerol 3-phosphate (12-methyl-tetradecanoyl, anteiso-C15) + CoA  (cytosol)
   Genes: ERR2221238.contigs.RAST.CDS.2827 and ERR2221238.contigs.RAST.CDS.2872

81. anteisopentadecanoyl-1-acylglycerol-3-phosphate O-acyltransferase (ACOAAGPATAI15), EC 2.3.1.51
   1-anteisopentadecanoyl-sn-glycerol 3-phosphate (12-methyl-tetradecanoyl, anteiso-C15) + fa4coa,Anteiso-C15:0 CoA Anteisopentadecanoyl-CoA → CoA + H+ + 1,2-dianteisopentadecanoyl-sn-glycerol 3-phosphate (12-methyl-tetradecanoyl, anteiso-C15)  (cytosol)
   Genes: ERR2221238.contigs.RAST.CDS.1899 or ERR2221238.contigs.RAST.CDS.2570 or ERR2221238.contigs.RAST.CDS.1969

82. anteisopentadecanoyl-phosphatidate cytidylyltransferase (DASYNAI15), EC 2.7.7.41
   CTP + H+ + 1,2-dianteisopentadecanoyl-sn-glycerol 3-phosphate (12-methyl-tetradecanoyl, anteiso-C15) → CDP-1,2-dianteisopentadecanoylglycerol (12-methyl-tetradecanoyl, anteiso-C15) + Diphosphate  (cytosol)
   Genes: ERR2221238.contigs.RAST.CDS.2853

83. anteisopentadecanoyl-CDPdiacylglycerolsn-glycerol-3-phosphate 3-phosphatidyltransferase (PGSAAI15), EC 2.7.8.5
   CDP-1,2-dianteisopentadecanoylglycerol (12-methyl-tetradecanoyl, anteiso-C15) + Glycerol 3-phosphate → CMP + H+ + Phosphatidylglycerophosphate (12-methyl-tetradecanoyl, anteiso-C15)  (cytosol)
   Genes: ERR2221238.contigs.RAST.CDS.3255

84. anteisopentadecanoyl-CDPdiacylglycerol-serine O-phosphatidyltransferase (PSSAAI15), EC 2.7.8.8
   CDP-1,2-dianteisopentadecanoylglycerol (12-methyl-tetradecanoyl, anteiso-C15) + L-serine → CMP + H+ + Phosphatidylserine (12-methyl-tetradecanoyl, anteiso-C15)  (cytosol)
   Genes: ERR2221238.contigs.RAST.CDS.363

85. anteisopentadecanoyl-phosphatidylserine decarboxylase (PSDAI15), EC 4.1.1.65
   H+ + Phosphatidylserine (12-methyl-tetradecanoyl, anteiso-C15) → CO2 + Phosphatidylethanolamine (12-methyl-tetradecanoyl, anteiso-C15)  (cytosol)
   Genes: ERR2221238.contigs.RAST.CDS.1780

86. anteisoheptadecanoyl-glycerol-3-phosphate O-acyltransferase (G3PATAI17), EC 2.3.1.15
   fa12coa,Anteiso-C17:0 CoA Anteisoheptadecanoyl-CoA + Glycerol 3-phosphate → 1-anteisoheptadecanoyl-sn-glycerol 3-phosphate (14-methyl-hexadecanoyl, anteiso-C17) + CoA  (cytosol)
   Genes: ERR2221238.contigs.RAST.CDS.2827 and ERR2221238.contigs.RAST.CDS.2872

87. anteisoheptadecanoyl-1-acylglycerol-3-phosphate O-acyltransferase (ACOAAGPATAI17), EC 2.3.1.51
   1-anteisoheptadecanoyl-sn-glycerol 3-phosphate (14-methyl-hexadecanoyl, anteiso-C17) + fa12coa,Anteiso-C17:0 CoA Anteisoheptadecanoyl-CoA → CoA + 1,2-dianteisoheptadecanoyl-sn-glycerol 3-phosphate (14-methyl-hexadecanoyl, anteiso-C17)  (cytosol)
   Genes: ERR2221238.contigs.RAST.CDS.1899 or ERR2221238.contigs.RAST.CDS.2570 or ERR2221238.contigs.RAST.CDS.1969

88. anteisoheptadecanoyl-phosphatidate cytidylyltransferase (DASYNAI17), EC 2.7.7.41
   CTP + H+ + 1,2-dianteisoheptadecanoyl-sn-glycerol 3-phosphate (14-methyl-hexadecanoyl, anteiso-C17) → CDP-1,2-dianteisoheptadecanoylglycerol (14-methyl-hexadecanoyl, anteiso-C17) + Diphosphate  (cytosol)
   Genes: ERR2221238.contigs.RAST.CDS.2853